1313.39228 (emmamglass/PATHGENN): Valine, leucine and isoleucine biosynthesis
Organism: an organism or community that the file does not name
17 reactions and 9 genes.
The model file names no subsystems; reactions are grouped by the subsystem or pathway that their identifiers have in BiGG, VMH, KEGG or MetaCyc, so a group may be only a fragment of its pathway.
Identifiers like snp:SPAP_1281 are KEGG genes, often of other species, which seem to stand in for this genome's matching genes.

reaction | equation | compartment | EC | gene rule | PMID
rxn37956_c: (2R,3S)-3-isopropylmalate:NAD+ oxidoreductase | 3-Isopropylmalate + NAD ⇌ 2-isopropyl-3-oxosuccinate + NADH + H+ | cytosol | 1.1.1.85 | snp:SPAP_1281 | -
rxn30334_c: (S)-2-acetolactate pyruvate-lyase (carboxylating) | 2 Pyruvate + H+ → CO2 + (2S)-2-hydroxy-2-methyl-3-oxobutanoate | cytosol | 2.2.1.6, 4.1.3.18 | spn:SP_0445 or spn:SP_0446 | -
rxn35351_c: (R)-2,3-Dihydroxy-3-methylbutanoate:NADP+ oxidoreductase (isomerizing) | NADPH + H+ + (2S)-2-hydroxy-2-methyl-3-oxobutanoate ⇌ NADP + (2R)-2,3-dihydroxy-3-methylbutanoate | cytosol | 1.1.1.86 | spd:SPD_0406 | -
rxn35527_c: (R)-2,3-Dihydroxy-3-methylbutanoate hydro-lyase | (2R)-2,3-dihydroxy-3-methylbutanoate → 3-Methyl-2-oxobutanoate + H2O | cytosol | 4.2.1.9 | spn:SP_2126 | -
rxn30151_c: 2-Isopropylmalate Synthase | H2O + Acetyl-CoA + 3-Methyl-2-oxobutanoate → CoA + H+ + 2-Isopropylmalate | cytosol | 2.3.3.13, 4.1.3.12 | snu:SPNA45_00924 or spn:SP_1258 | -
rxn27543_c: Isopropylmalate Isomerase | 2-Isopropylmalate ⇌ H2O + 2-Isopropylmaleate | cytosol | 4.2.1.33 | spd:SPD_1113 | -
rxn33015_c: Isopropylmalate Isomerase | 3-Isopropylmalate ⇌ 2-Isopropylmaleate + H2O | cytosol | 4.2.1.33 | spd:SPD_1113 | -
rxn29946_c: Valine--Pyruvate Aminotransferase | Pyruvate + L-Valine ⇌ L-Alanine + 3-Methyl-2-oxobutanoate | cytosol | 2.6.1.66 | spd:SPD_1791 | -
rxn32500_c: (S)-2-Acetolactate methylmutase | (2S)-2-hydroxy-2-methyl-3-oxobutanoate ⇌ 2-Oxo-3-hydroxyisovalerate | cytosol | 1.1.1.86, 5.4.99.3 | spd:SPD_0406 | -
rxn31783_c: (R)-2,3-Dihydroxy-3-methylbutanoate:NADP+ oxidoreductase | NADP + 2,3-Dihydroxy-isovalerate ⇌ NADPH + H+ + 2-Oxo-3-hydroxyisovalerate | cytosol | 1.1.1.86 | spd:SPD_0406 | -
rxn27818_c: Dihydroxy-Acid Dehydratase | 2,3-Dihydroxy-3-methylvalerate → 3MOP + H2O | cytosol | 4.2.1.9 | spn:SP_2126 | -
rxn32196_c: (R)-2-Methylmalate Hydro-Lyase | D-Citramalate ⇌ H2O + Citraconate | cytosol | 4.2.1.35 | spd:SPD_1113 | -
rxn33387_c: 2-methylmaleate hydratase | Citraconate + H2O ⇌ D-erythro-3-Methylmalate | cytosol | - | spd:SPD_1113 | -
rxn32091_c: (2R,3S)-3-methylmalate:NAD+ oxidoreductase | D-erythro-3-Methylmalate + NAD → CO2 + 2-Oxobutyrate + NADH | cytosol | 1.1.1.85 | snp:SPAP_1281 | -
rxn27667_c: Acetolactate Synthase | Pyruvate + H+ + 2-Oxobutyrate ⇌ CO2 + 2-Aceto-2-hydroxybutanoate | cytosol | 2.2.1.6 | spn:SP_0445 or spn:SP_0446 | -
rxn32798_c: (S)-2-Aceto-2-hydroxybutanoate:NADP+ oxidoreductase (isomerizing) | 2-Aceto-2-hydroxybutanoate ⇌ (R)-3-Hydroxy-3-methyl-2-oxopentanoate | cytosol | 1.1.1.86, 5.4.99.3 | spd:SPD_0406 | -
rxn31982_c: (R)-2,3-Dihydroxy-3-methylpentanoate:NADP+ oxidoreductase | NADP + 2,3-Dihydroxy-3-methylvalerate ⇌ NADPH + H+ + (R)-3-Hydroxy-3-methyl-2-oxopentanoate | cytosol | 1.1.1.86 | spd:SPD_0406 | -

Genes: snp:SPAP_1281, spn:SP_0445, spn:SP_0446, spn:SP_2126, spd:SPD_1113, snu:SPNA45_00924, spn:SP_1258, spd:SPD_0406, spd:SPD_1791